filtered-Reactions.tbl (DriesClose/Validation-PaRMMoSaHN): glutathione-peroxide redox reactions
Organism: an organism or community that the file does not name
5 reactions and 3 genes.

- NAD + 2 GSH <-> H+ + NADH + Oxidized glutathione in the cytosol. glutathione:NAD+ oxidoreductase (EC 1.8.1.7, 1.6.4.2), encoded by MAHDIM_00650 or MAHDIM_11785.
- 2 GSH + NADP <-> H+ + Oxidized glutathione + NADPH in the cytosol. glutathione:NADP+ oxidoreductase (EC 1.8.1.7, 1.6.4.2), encoded by MAHDIM_00650 or MAHDIM_11785.
- 2 GSH + H2O2 -> 2 H2O + Oxidized glutathione in the cytosol. Glutathione:hydrogen-peroxide oxidoreductase (EC 1.11.1.9), encoded by MAHDIM_07730.
- 2 GSH + 5(S)-HPETE -> H2O + Oxidized glutathione + 5-HETE in the cytosol. Glutathione: 5-HPETE oxidoreductase (EC 1.11.1.9), encoded by MAHDIM_07730.
- 2 GSH + 15(S)-HPETE -> H2O + Oxidized glutathione + 15(S)-HETE in the cytosol. Glutathione: 15-HPETE oxidoreductase (EC 1.11.1.9), encoded by MAHDIM_07730.

Genes: MAHDIM_00650, MAHDIM_11785, MAHDIM_07730